# Cardiolipin Biosynthesis CL(14:1(11Z)/15:1(9Z)/18:1(11Z)/23:1(9Z)) (PW009952)

Organism: Saccharomyces cerevisiae S288C
Source: YMDB

## Metabolites
Coenzyme A; Glycerol 3-phosphate; Pyrophosphate; LPA(16:0/0:0); Cytidine triphosphate; Palmityl-CoA; Dihydroxyacetone phosphate; Cytidine monophosphate; NADPH; NADP; hexadec-2-enoyl-CoA; palmitoyl-CoA; hydron; water; phosphate; PA(16:0/16:1(9Z)); CL(14:1(11Z)/15:1(9Z)/18:1(11Z)/23:1(9Z)); 1-MLCL(0:0/16:0/16:0/16:0); 2-MLCL(16:0/16:0/16:0/0:0); CDP-DG(14:1(11Z)/15:1(9Z)); CDP-DG(18:1(11Z)/23:1(9Z)); PA(14:1(11Z)/15:1(9Z)); PGP(16:0/16:0); PG(16:0/16:0); Glycerone phosphate